Lactobacillus sp. UMNPBX11 (Tjmoutinho/Lactobacillus): Geraniol degradation
Organism: Lactobacillus sp. UMNPBX11
3 reactions and 1 gene.
The model file names no subsystems; reactions are grouped by the subsystem or pathway that their identifiers have in BiGG, VMH, KEGG or MetaCyc, so a group may be only a fragment of its pathway.

- H2O + NAD + Geranial ⇌ NADH + 2 H+ + Geranic acid in the cytosol. rxn07875 (EC 1.2.1.-, 1.2.1.86), encoded by 2042036_._3_._peg_._1207.
- H2O + NAD + (R)-(+)-Citronellal ⇌ NADH + 2 H+ + Citronellate in the cytosol. rxn07876 (EC 1.2.1.-), encoded by 2042036_._3_._peg_._1207.
- H2O + NAD + (S)-(-)-Citronellal ⇌ NADH + 2 H+ + Citronellate in the cytosol. rxn07885 (EC 1.2.1.-), encoded by 2042036_._3_._peg_._1207.